Organism: Saccharomyces cerevisiae S288C
Source: YMDB

Proteins
Probable 1-acyl-sn-glycerol-3-phosphate acyltransferase (SLC1, YDL052C, P33333); Glycerol-3-phosphate O-acyltransferase 1 (GPT1, YBL011W, P32784); Glycerol-3-phosphate O-acyltransferase 2 (GPT2, YKR067W, P36148); Lysophospholipid acyltransferase (ALE1, YOR175C, Q08548); CDP-diacylglycerol--glycerol-3-phosphate 3-phosphatidyltransferase (PGS1, YCL004W, P25578); Phosphatidate cytidylyltransferase (CDS1, YBR029C, P38221); Cardiolipin synthase (CRD1, YDL142C, Q07560); Lipase 5 (TGL5, YOR081C, Q12043); Lipase 4 (TGL4, YKR089C, P36165); Phosphatidylglycerophosphatase GEP4, mitochondrial (GEP4, YHR100C, P38812); Taz1p (N1NWI7); Cld1p (N1P9W4); Mitochondrial distribution and morphology protein 35 (MDM35, YKL053C-A, O60200); Mitochondrial distribution and morphology protein 10 (MDM10, YAL010C, P18409); Maintenance of mitochondrial morphology protein 1 (MMM1, YLL006W, P41800); Mitochondrial distribution and morphology protein 34 (MDM34, YGL219C, P53083); Phosphatidate cytidylyltransferase, mitochondrial (TAM41, YGR046W, P53230); Protein UPS1, mitochondrial (UPS1, YLR193C, Q05776); Lysophosphatidic acid:oleoyl-CoA acyltransferase 1 (LOA1, YPR139C, Q06508); Mitochondrial distribution and morphology protein 12 (MDM12, YOL009C, Q92328)

Metabolites
Coenzyme A; Glycerol 3-phosphate; Pyrophosphate; LPA(16:0/0:0); Cytidine triphosphate; Palmityl-CoA; Dihydroxyacetone phosphate; Cytidine monophosphate; NADPH; NADP; hexadec-2-enoyl-CoA; palmitoyl-CoA; hydron; water; phosphate; PA(16:0/16:1(9Z)); CL(10:0/18:1(9Z)/18:1(11Z)/18:1(11Z)); 1-MLCL(0:0/16:0/16:0/16:0); 2-MLCL(16:0/16:0/16:0/0:0); CDP-DG(10:0/18:1(9Z)); CDP-DG(18:1(11Z)/18:1(11Z)); PA(10:0/18:1(9Z)); PGP(16:0/16:0); PG(16:0/16:0); Glycerone phosphate

Reactions of these enzymes among the pathway's metabolites
1. PA(10:0/18:1(9Z)) + Hydrogen Ion + Cytidine triphosphate => Pyrophosphate + CDP-DG(10:0/18:1(9Z)); enzyme: Phosphatidate cytidylyltransferase (CDS1), Phosphatidate cytidylyltransferase, mitochondrial (TAM41)
2. CDP-DG(10:0/18:1(9Z)) + Glycerol 3-phosphate => PGP(16:0/16:0) + Hydrogen Ion + Cytidine monophosphate; enzyme: CDP-diacylglycerol--glycerol-3-phosphate 3-phosphatidyltransferase (PGS1)
3. PGP(16:0/16:0) + water => phosphate + PG(16:0/16:0); enzyme: Phosphatidylglycerophosphatase GEP4, mitochondrial (GEP4)
4. PG(16:0/16:0) + CDP-DG(18:1(11Z)/18:1(11Z)) => Cytidine monophosphate + Hydrogen Ion + CL(10:0/18:1(9Z)/18:1(11Z)/18:1(11Z)); enzyme: Cardiolipin synthase (CRD1)
5. CL(10:0/18:1(9Z)/18:1(11Z)/18:1(11Z)) => 1-MLCL(0:0/16:0/16:0/16:0); enzyme: Cld1p (N1P9W4)
6. 2-MLCL(16:0/16:0/16:0/0:0) => CL(10:0/18:1(9Z)/18:1(11Z)/18:1(11Z)); enzyme: Taz1p (N1NWI7)

Pathway: Cardiolipin Biosynthesis CL(10:0/18:1(9Z)/18:1(11Z)/18:1(11Z)) (PW005750)